AGORA2 Escherichia coli DEC8D: Ubiquinone and other terpenoid-quinone biosynthesis
Organism: Escherichia coli DEC8D
28 reactions and 17 genes.

reaction | equation | compartment | EC | gene rule | PMID
2OMMBOX: oxidoreductase | 2-Octaprenyl-3-methyl-6-methoxy-1,4-benzoquinone + NADPH + O2 -> H2O + NADP+ + 2-Octaprenyl-3-methyl-5-hydroxy-6-methoxy-1,4-benzoquinone | cytosol | 1.14.13.- | 868173.3.992_16.peg | -
DMQMT2: 3-demethylubiquinone-9 3-o-methyltransferase | S-Adenosyl-L-methionine + 2-Octaprenyl-3-methyl-5-hydroxy-6-methoxy-1,4-benzoquinone <-> S-Adenosyl-L-homocysteine + Ubiquinone-8 | cytosol | 2.1.1.64 | 868173.3.2971_11.peg or 868173.3.2971_11.peg | -
AMMQT72: S-adenosylmethione,2-demthylmenaquinone methyltransferase (menaquinone 7) | S-Adenosyl-L-homocysteine + Menaquinol 7 + NADP+ -> 2-Demethylmenaquinone 7 + S-Adenosyl-L-methionine + NADPH | cytosol | - | - | -
DHNAOT7: 1,4-dihydroxy-2-naphthoate polyprenyltransferase | 2-Demethylmenaquinone 7 + CO2 + NADH + Diphosphate -> 1,4-Dihydroxy-2-naphthoate + all-trans-Heptaprenyl diphosphate + NAD+ | cytosol | 2.5.1.74 | - | -
DHNAOT: 1,4-dihydroxy-2-naphthoate octaprenyltransferase | 1,4-Dihydroxy-2-naphthoate + all-trans-Octaprenyl diphosphate -> 2-Demethylmenaquinone 8 + CO2 + H+ + Diphosphate | cytosol | - | 868173.3.4887.peg | -
AMMQT8r: S-adenosylmethione:2-demthylmenaquinone methyltransferase (menaquinone 8) | 2-Demethylmenaquinone 8 + S-Adenosyl-L-methionine <-> S-Adenosyl-L-homocysteine + H+ + Menaquinone 8 | cytosol | - | 868173.3.4827.peg | -
DHNAOT4: 1,4-dihydroxy-2-naphthoate octaprenyltransferase | 1,4-Dihydroxy-2-naphthoate + H+ + all-trans-Octaprenyl diphosphate -> 2-Demethylmenaquinol 8 + CO2 + Diphosphate | cytosol | 2.5.1.74 | - | -
AMMQLT8: S-adenosylmethione:2-demthylmenaquinole methyltransferase (menaquinone 8) | 2-Demethylmenaquinol 8 + S-Adenosyl-L-methionine -> S-Adenosyl-L-homocysteine + H+ + Menaquinol 8 | cytosol | 2.1.1.163 | - | -
DMQMT: 3-Dimethylubiquinonol 3-methyltransferase | 2-Octaprenyl-3-methyl-5-hydroxy-6-methoxy-1,4-benzoquinol + S-Adenosyl-L-methionine -> S-Adenosyl-L-homocysteine + H+ + Ubiquinol-8 | cytosol | 2.1.1.64 | - | -
OHPHM: 2-octaprenyl-6-hydroxyphenol methylase | 2-Octaprenyl-6-hydroxyphenol + S-Adenosyl-L-methionine -> 2-Octaprenyl-6-methoxyphenol + S-Adenosyl-L-homocysteine + H+ | cytosol | 2.1.1.222, 2.1.1.64 | 868173.3.2971_11.peg or 868173.3.2971_11.peg | -
2OMPHH: 2-octaprenyl-6-methoxyphenol hydroxylase | 2-Octaprenyl-6-methoxyphenol + O2 -> 2-Octaprenyl-6-methoxy-1,4-benzoquinone + H2O | cytosol | 1.14.13.- | 868173.3.3842.peg | -
OMPHHX3: 2-octaprenyl-6-methoxyphenol hydroxylase (anaerobic) | 2-Octaprenyl-6-methoxyphenol + 2 ATP + 3 H2O + NAD+ -> 2-Octaprenyl-6-methoxy-1,4-benzoquinol + 2 ADP + 3 H+ + NADH + 2 phosphate | cytosol | 1.14.13.- | - | -
OMBZLM: 2-Octaprenyl-6-methoxy-benzoquinol methylase | 2-Octaprenyl-6-methoxy-1,4-benzoquinol + S-Adenosyl-L-methionine -> 2-Octaprenyl-3-methyl-6-methoxy- 1,4-benzoquinol + S-Adenosyl-L-homocysteine + H+ | cytosol | 2.1.1.201 | - | -
OMMBLHX3: 2-Octaprenyl-3-methyl-6-methoxy-1,4-benzoquinol hydroxylase (anaerobic) | 2-Octaprenyl-3-methyl-6-methoxy- 1,4-benzoquinol + 2 ATP + 3 H2O + NAD+ -> 2-Octaprenyl-3-methyl-5-hydroxy-6-methoxy-1,4-benzoquinol + 2 ADP + 3 H+ + NADH + 2 phosphate | cytosol | 1.14.13.- | - | -
CHRPL: Chorismate pyruvate lyase | chorismate -> 4-hydroxybenzoate + Pyruvate | cytosol | 4.1.3.40 | 868173.3.5057_1.peg | -
HBZOPT: Hydroxybenzoate octaprenyltransferase | 4-hydroxybenzoate + all-trans-Octaprenyl diphosphate -> 3-Octaprenyl-4-hydroxybenzoate + Diphosphate | cytosol | 2.5.1.39 | 868173.3.5058_4.peg | -
OPHBDC: Octaprenyl-hydroxybenzoate decarboxylase | 3-Octaprenyl-4-hydroxybenzoate + H+ -> 2-Octaprenylphenol + CO2 | cytosol | 4.1.1.- | 868173.3.4835_6.peg | -
NOPHMO: R04987 | 2-Octaprenylphenol + H+ + NADPH + O2 -> 2-Octaprenyl-6-hydroxyphenol + H2O + NADP+ | cytosol | 1.14.13.- | 868173.3.3841.peg | -
OPHHX3: 2-Octaprenylphenol hydroxylase (anaerobic) | 2-Octaprenylphenol + 2 ATP + 3 H2O + NAD+ -> 2-Octaprenyl-6-hydroxyphenol + 2 ADP + 3 H+ + NADH + 2 phosphate | cytosol | - | - | -
2S6HCC: 2 succinyl 6 hydroxy 2 4 cyclohexadiene 1 carboxylate synthase | 2-Oxoglutarate + H+ + Isochorismate <-> 2-Succinyl-6-hydroxy-2,4-cyclohexadiene-1-carboxylate + CO2 + Pyruvate | cytosol | 4.2.99.20, 2.2.1.9 | - | -
SUCBZS: O-succinylbenzoate-CoA synthase | 2-Succinyl-6-hydroxy-2,4-cyclohexadiene-1-carboxylate -> H2O + o-Succinylbenzoate | cytosol | 4.2.1.- | 868173.3.2998.peg | -
SUCBZL: o-succinylbenzoate-CoA ligase | ATP + CoA + o-Succinylbenzoate -> AMP + Diphosphate + O-Succinylbenzoyl-CoA | cytosol | 6.2.1.26 | 868173.3.2997.peg | -
DHNAS: 1,4-dihydroxy-2-naphthoyl-CoA synthase | H+ + O-Succinylbenzoyl-CoA -> 1,4-Dihydroxy-2-naphthoyl-CoA + H2O | cytosol | - | ECDEC8D_RS11620 | -
NCOAH: 1,4-dihydroxy-2-naphthoyl-CoA hydrolase | 1,4-Dihydroxy-2-naphthoyl-CoA + H2O -> CoA + 1,4-Dihydroxy-2-naphthoate + H+ | cytosol | - | 868173.3.2251.peg | -
NPHS: naphthoate synthase | O-Succinylbenzoyl-CoA -> CoA + 1,4-Dihydroxy-2-naphthoate | cytosol | 4.1.3.36 | 868173.3.2999.peg | -
ICHORS: isochorismate synthase | chorismate <-> Isochorismate | cytosol | 5.4.99.6 | 868173.3.3002.peg | -
SEPHCHS: 2-succinyl-5-enolpyruvyl-6-hydroxy-3-cyclohexene-1-carboxylic-acid synthase | 2-Oxoglutarate + H+ + Isochorismate -> 2-Succinyl-5-enolpyruvyl-6-hydroxy-3-cyclohexene-1-carboxylate + CO2 | cytosol | 2.2.1.9 | 868173.3.3001.peg | -
SHCHCS3: 2-succinyl-6-hydroxy-2,4-cyclohexadiene-1-carboxylate synthase | 2-Succinyl-5-enolpyruvyl-6-hydroxy-3-cyclohexene-1-carboxylate -> 2-Succinyl-6-hydroxy-2,4-cyclohexadiene-1-carboxylate + Pyruvate | cytosol | 4.2.99.20 | 868173.3.3000.peg | -